Folate biosynthesis - Prosthecochloris sp. HL-130-GSB
KEGG pathway prs00790
Organism: Prosthecochloris sp. HL-130-GSB (Prokaryotes > Bacteria > Chlorobiota > Prosthecochloris)
The steps and any description are KEGG's general ones. This genome's genes are matched to them by orthology.
Class: Metabolism > Metabolism of cofactors and vitamins

L-threo-Tetrahydrobiopterin biosynthesis, GTP => L-threo-BH4 (module M00843, complete in this genome):
1) GTP => Formamidopyrimidine nucleoside triphosphate. GTP + H2O <=> Formamidopyrimidine nucleoside triphosphate (R00428, EC 3.5.4.16). Catalysed by GTP cyclohydrolase IA: B9H02_06920.
2) Formamidopyrimidine nucleoside triphosphate => 2,5-Diaminopyrimidine nucleoside triphosphate. Formamidopyrimidine nucleoside triphosphate + H2O <=> 2,5-Diaminopyrimidine nucleoside triphosphate + Formate (R05046, EC 3.5.4.16). Catalysed by GTP cyclohydrolase IA: B9H02_06920.
3) 2,5-Diaminopyrimidine nucleoside triphosphate <=> 2,5-Diamino-6-(5'-triphosphoryl-3',4'-trihydroxy-2'-oxopentyl)-amino-4-oxopyrimidine (R05048, EC 3.5.4.16). Catalysed by GTP cyclohydrolase IA: B9H02_06920.
4) 2,5-Diamino-6-(5'-triphosphoryl-3',4'-trihydroxy-2'-oxopentyl)-amino-4-oxopyrimidine => 7,8-Dihydroneopterin 3'-triphosphate. 7,8-Dihydroneopterin 3'-triphosphate + H2O <=> 2,5-Diamino-6-(5'-triphosphoryl-3',4'-trihydroxy-2'-oxopentyl)-amino-4-oxopyrimidine (R04639, EC 3.5.4.16). Catalysed by GTP cyclohydrolase IA: B9H02_06920.
5) 7,8-Dihydroneopterin 3'-triphosphate => 6-Pyruvoyltetrahydropterin. 7,8-Dihydroneopterin 3'-triphosphate <=> 6-Pyruvoyltetrahydropterin + Triphosphate (R04286, EC 4.2.3.12). Catalysed by 6-pyruvoyltetrahydropterin/6-carboxytetrahydropterin synthase: B9H02_06915, B9H02_03940.
6) 6-Pyruvoyltetrahydropterin => L-threo-Tetrahydrobiopterin. L-threo-Tetrahydrobiopterin + 2 NADP+ <=> 6-Pyruvoyltetrahydropterin + 2 NADPH + 2 H+ (R09990, EC 1.1.1.325). Catalysed by sepiapterin reductase: B9H02_07790.

Tetrahydrofolate biosynthesis, GTP => THF (module M00126, partly present):
1) GTP => Formamidopyrimidine nucleoside triphosphate. Reaction R00428 (B9H02_06920), as in step 1 of module M00843.
2) Formamidopyrimidine nucleoside triphosphate => 2,5-Diaminopyrimidine nucleoside triphosphate. Reaction R05046 (B9H02_06920), as in step 2 of module M00843.
3) 2,5-Diaminopyrimidine nucleoside triphosphate => 2,5-Diamino-6-(5'-triphosphoryl-3',4'-trihydroxy-2'-oxopentyl)-amino-4-oxopyrimidine. Reaction R05048 (B9H02_06920), as in step 3 of module M00843.
4) 2,5-Diamino-6-(5'-triphosphoryl-3',4'-trihydroxy-2'-oxopentyl)-amino-4-oxopyrimidine => 7,8-Dihydroneopterin 3'-triphosphate. Reaction R04639 (B9H02_06920), as in step 4 of module M00843.
5) 7,8-Dihydroneopterin 3'-triphosphate => Dihydroneopterin phosphate. Reaction R04638. No gene is listed for this step.
6) Dihydroneopterin phosphate => 7,8-Dihydroneopterin. Reaction R04621. No gene is listed for this step.
  Alternative to steps 5-6: 7,8-Dihydroneopterin 3'-triphosphate => 7,8-Dihydroneopterin. 7,8-Dihydroneopterin 3'-triphosphate + 3 H2O <=> 7,8-Dihydroneopterin + 3 Orthophosphate (R04620, EC 3.1.3.1). Catalysed by alkaline phosphatase: B9H02_10930.
7) 7,8-Dihydroneopterin => 6-(Hydroxymethyl)-7,8-dihydropterin. 7,8-Dihydroneopterin <=> Glycolaldehyde + 6-(Hydroxymethyl)-7,8-dihydropterin (R03504, EC 4.1.2.25). Catalysed by 7,8-dihydroneopterin aldolase/epimerase/oxygenase: B9H02_09800.
8) 6-(Hydroxymethyl)-7,8-dihydropterin => 6-Hydroxymethyl-7,8-dihydropterin diphosphate. ATP + 6-(Hydroxymethyl)-7,8-dihydropterin <=> AMP + 6-Hydroxymethyl-7,8-dihydropterin diphosphate (R03503, EC 2.7.6.3). Catalysed by 2-amino-4-hydroxy-6-hydroxymethyldihydropteridine diphosphokinase: B9H02_09805.
9) From the product of step 7: 6-(Hydroxymethyl)-7,8-dihydropterin => Dihydropteroate. 6-(Hydroxymethyl)-7,8-dihydropterin + 4-Aminobenzoate <=> Dihydropteroate + H2O (R03066, EC 2.5.1.15). Catalysed by dihydropteroate synthase: B9H02_02165.
10) From the product of step 8: 6-Hydroxymethyl-7,8-dihydropterin diphosphate => Dihydropteroate. 6-Hydroxymethyl-7,8-dihydropterin diphosphate + 4-Aminobenzoate <=> Diphosphate + Dihydropteroate (R03067, EC 2.5.1.15). Catalysed by dihydropteroate synthase: B9H02_02165.
11) Dihydropteroate => Dihydrofolate. ATP + Dihydropteroate + L-Glutamate <=> ADP + Orthophosphate + Dihydrofolate (R02237, EC 6.3.2.12, 6.3.2.17). Catalysed by dihydrofolate synthase / folylpolyglutamate synthase: B9H02_01835.
12) Dihydrofolate <=> Tetrahydrofolate. Reaction R00936 or R00939. No gene is listed for this step.

PreQ1 biosynthesis, GTP => 7-Aminomethyl-7-deazaguanine (module M00988, partly present):
1) GTP => Formamidopyrimidine nucleoside triphosphate. Reaction R00428 (B9H02_06920), as in step 1 of module M00843.
2) Formamidopyrimidine nucleoside triphosphate => 2,5-Diaminopyrimidine nucleoside triphosphate. Reaction R05046 (B9H02_06920), as in step 2 of module M00843.
3) 2,5-Diaminopyrimidine nucleoside triphosphate => 2,5-Diamino-6-(5'-triphosphoryl-3',4'-trihydroxy-2'-oxopentyl)-amino-4-oxopyrimidine. Reaction R05048 (B9H02_06920), as in step 3 of module M00843.
4) 2,5-Diamino-6-(5'-triphosphoryl-3',4'-trihydroxy-2'-oxopentyl)-amino-4-oxopyrimidine => 7,8-Dihydroneopterin 3'-triphosphate. Reaction R04639 (B9H02_06920), as in step 4 of module M00843.
5) 7,8-Dihydroneopterin 3'-triphosphate => 6-Carboxy-5,6,7,8-tetrahydropterin. 7,8-Dihydroneopterin 3'-triphosphate + H2O <=> 6-Carboxy-5,6,7,8-tetrahydropterin + Acetaldehyde + Triphosphate (R09959, EC 4.1.2.50). Catalysed by 6-pyruvoyltetrahydropterin/6-carboxytetrahydropterin synthase: B9H02_06915, B9H02_03940.
6) 6-Carboxy-5,6,7,8-tetrahydropterin => 7-Carboxy-7-carbaguanine. Reaction R10002. No gene is listed for this step.
7) 7-Carboxy-7-carbaguanine => 7-Cyano-7-carbaguanine. 2 ATP + Ammonia + 7-Carboxy-7-carbaguanine <=> 2 AMP + 2 Diphosphate + 7-Cyano-7-carbaguanine (R09978, EC 6.3.4.20). Catalysed by 7-cyano-7-deazaguanine synthase: B9H02_08185.
8) 7-Cyano-7-carbaguanine => 7-Aminomethyl-7-carbaguanine. 7-Aminomethyl-7-carbaguanine + 2 NADP+ <=> 7-Cyano-7-carbaguanine + 2 NADPH + 2 H+ (R07605, EC 1.7.1.13). Catalysed by 7-cyano-7-deazaguanine reductase: B9H02_02390.

Molybdenum cofactor biosynthesis, GTP => molybdenum cofactor (module M00880, partly present):
1) GTP => (8S)-3',8-Cyclo-7,8-dihydroguanosine 5'-triphosphate. GTP + S-Adenosyl-L-methionine + Reduced acceptor <=> (8S)-3',8-Cyclo-7,8-dihydroguanosine 5'-triphosphate + 5'-Deoxyadenosine + L-Methionine + Acceptor (R09394, EC 4.1.99.22). Catalysed by GTP 3',8-cyclase: B9H02_10485.
2) (8S)-3',8-Cyclo-7,8-dihydroguanosine 5'-triphosphate => Precursor Z. (8S)-3',8-Cyclo-7,8-dihydroguanosine 5'-triphosphate + H2O <=> Precursor Z + Diphosphate (R11372, EC 4.6.1.17). Catalysed by cyclic pyranopterin monophosphate synthase: B9H02_10480.
3) Precursor Z => Molybdopterin. Precursor Z + 2 Thiocarboxy-[sulfur-carrier protein] <=> Molybdopterin + 2 Sulfur-carrier protein (R09395, EC 2.8.1.12). Catalysed by molybdopterin synthase catalytic subunit: B9H02_10465.
4) Molybdopterin => Adenylated molybdopterin. Reaction R09726. No gene is listed for this step.
5) Adenylated molybdopterin => Molybdoenzyme molybdenum cofactor. Reaction R09735. No gene is listed for this step.

Further reactions:
  GTP => 2,5-Diamino-6-(5-phospho-D-ribosylamino)pyrimidin-4(3H)-one. GTP + 4 H2O <=> Formate + 2,5-Diamino-6-(5-phospho-D-ribosylamino)pyrimidin-4(3H)-one + 2 Orthophosphate (R00425, EC 3.5.4.25). Catalysed by 3,4-dihydroxy 2-butanone 4-phosphate synthase / GTP cyclohydrolase II: B9H02_02725.
  7,8-Dihydroneopterin => 7,8-Dihydroxanthopterin. 7,8-Dihydroneopterin + Oxygen <=> 7,8-Dihydroxanthopterin + Formate + Glycolaldehyde (R11037, EC 1.13.11.81). Catalysed by 7,8-dihydroneopterin aldolase/epimerase/oxygenase: B9H02_09800.
  7,8-Dihydroneopterin <=> 7,8-Dihydromonapterin (R11073, EC 5.1.99.8). Catalysed by 7,8-dihydroneopterin aldolase/epimerase/oxygenase: B9H02_09800.
  4-(beta-D-Ribofuranosyl)aniline 5'-phosphate + 6-Hydroxymethyl-7,8-dihydropterin diphosphate => N-[(7,8-Dihydropterin-6-yl)methyl]-4-(beta-D-ribofuranosyl)aniline 5'-phosphate. 6-Hydroxymethyl-7,8-dihydropterin diphosphate + 4-(beta-D-Ribofuranosyl)aniline 5'-phosphate <=> N-[(7,8-Dihydropterin-6-yl)methyl]-4-(beta-D-ribofuranosyl)aniline 5'-phosphate + Diphosphate (R10339, EC 2.5.1.105). Catalysed by 7,8-dihydropterin-6-yl-methyl-4-(beta-D-ribofuranosyl)aminobenzene 5'-phosphate synthase: B9H02_07595.
  Tetrahydrofolate <=> THF-L-glutamate. ATP + Tetrahydrofolate + L-Glutamate <=> ADP + Orthophosphate + THF-L-glutamate (R00942, EC 6.3.2.17). Catalysed by dihydrofolate synthase / folylpolyglutamate synthase: B9H02_01835.
  4a-Hydroxytetrahydrobiopterin => Dihydrobiopterin. 4a-Hydroxytetrahydrobiopterin <=> Dihydrobiopterin + H2O (R04734, EC 4.2.1.96). Catalysed by 4a-hydroxytetrahydrobiopterin dehydratase: B9H02_03290.
  7,8-Dihydrobiopterin => Tetrahydrobiopterin. Tetrahydrobiopterin + NADP+ <=> 7,8-Dihydrobiopterin + NADPH + H+ (R11765, EC 1.5.1.33). Catalysed by pteridine reductase: B9H02_02015.
  Molybdoenzyme molybdenum cofactor => Guanylyl molybdenum cofactor. Molybdoenzyme molybdenum cofactor + GTP <=> Guanylyl molybdenum cofactor + Diphosphate (R11581, EC 2.7.7.77). Catalysed by molybdenum cofactor guanylyltransferase: B9H02_10510.
  Chorismate => 4-Amino-4-deoxychorismate. Chorismate + L-Glutamine <=> 4-Amino-4-deoxychorismate + L-Glutamate (R01716, EC 2.6.1.85). Catalysed by para-aminobenzoate synthetase / 4-amino-4-deoxychorismate lyase: B9H02_02130.
  4-Amino-4-deoxychorismate => 4-Aminobenzoate. 4-Amino-4-deoxychorismate <=> 4-Aminobenzoate + Pyruvate (R05553, EC 4.1.3.38). Catalysed by para-aminobenzoate synthetase / 4-amino-4-deoxychorismate lyase: B9H02_02130.
  Biopterin => Tetrahydrobiopterin. Tetrahydrobiopterin + 2 NADP+ <=> Biopterin + 2 NADPH + 2 H+ (R01812, EC 1.5.1.33). Catalysed by pteridine reductase: B9H02_02015.
  Biopterin => 7,8-Dihydrobiopterin. 7,8-Dihydrobiopterin + NADP+ <=> Biopterin + NADPH + H+ (R12644, EC 1.5.1.33). Catalysed by pteridine reductase: B9H02_02015.
  THF-polyglutamate <=> THF-polyglutamate. ATP + THF-polyglutamate(n) + L-Glutamate <=> ADP + Orthophosphate + THF-polyglutamate(n+1) (R04241, EC 6.3.2.17). Catalysed by dihydrofolate synthase / folylpolyglutamate synthase: B9H02_01835.

Modules complete in this genome:
  L-threo-Tetrahydrobiopterin biosynthesis, GTP => L-threo-BH4 (M00843)
